One subsystem of Lactobacillus koreensis JCM 16448 (Tjmoutinho/Lactobacillus), a genome-scale metabolic model of Levilactobacillus koreensis JCM 16448: 8 reactions and 12 genes.
The model file names no subsystems; reactions are grouped by the subsystem or pathway that their identifiers have in BiGG, VMH, KEGG or MetaCyc, so a group may be only a fragment of its pathway.

- Phosphate + TRHL <-> D-Glucose + beta-D-Glucose 1-phosphate in the cytosol. alpha,alpha-Trehalose:orthophosphate beta-D-glucosyltransferase (EC 2.4.1.64), encoded by (1423819_._3_._peg_._1638 or 1423819_._3_._peg_._2616) and 1423819_._3_._peg_._1638.
- Phosphate + Maltose <-> D-Glucose + beta-D-Glucose 1-phosphate in the cytosol. Maltose:phosphate 1-beta-D-glucosyltransferase (EC 2.4.1.8), encoded by (1423819_._3_._peg_._1638 or 1423819_._3_._peg_._2616) and 1423819_._3_._peg_._1638.
- H2O + Amylotriose <-> D-Glucose + Maltose in the cytosol. Maltodextrin glucosidase (maltotriose) (EC 2.4.1.8, 3.2.1.20), encoded by 1423819_._3_._peg_._2675 or 1423819_._3_._peg_._905.
- H2O + Starch <-> D-Glucose + Amylose in the cytosol. Dextrin 6-alpha-D-glucanohydrolase (EC 3.2.1.33), encoded by 1423819_._3_._peg_._1533.
- H2O + Maltose -> 2 D-Glucose in the cytosol. maltose glucohydrolase (EC 3.2.1.20), encoded by (1423819_._3_._peg_._2675 or 1423819_._3_._peg_._905) or (1423819_._3_._peg_._2202 or 1423819_._3_._peg_._2570) or 1423819_._3_._peg_._295.
- beta-D-Glucose 1-phosphate <-> beta-D-Glucose 6-phosphate in the cytosol. beta-D-Glucose 1-phosphate 1,6-phosphomutase (EC 5.4.2.6), encoded by (1423819_._3_._peg_._1373 or 1423819_._3_._peg_._185) or (1423819_._3_._peg_._1373 or 1423819_._3_._peg_._185).
- H2O + CELB -> 2 beta-D-Glucose in the cytosol. cellobiose glucohydrolase (EC 3.2.1.21), encoded by 1423819_._3_._peg_._1410 or 1423819_._3_._peg_._515.
- H2O + CELB -> 2 D-Glucose in the cytosol. cellobiose glucohydrolase (EC 3.2.1.21, 3.2.1.74), encoded by 1423819_._3_._peg_._1410 or 1423819_._3_._peg_._515.

Subsystem: Starch and sucrose metabolism